Transport, extracellular in an organism or community that the file does not name
Subsystem of JX_bin_27_pep (JianfengLiu1/Biohydrogen_GEMs_iMeta), a genome-scale metabolic model of an organism or community that the file does not name. It holds 20 reactions and 6 genes.
The model file names no subsystems; reactions are grouped by the subsystem or pathway that their identifiers have in BiGG, VMH, KEGG or MetaCyc, so a group may be only a fragment of its pathway.

1. 4 aminobutyrate reversible transport in via proton symport
   4-Aminobutanoate [extracellular space] + H+ [extracellular space] → 4-Aminobutanoate [cytosol] + H+ [cytosol]

2. Acetaldehyde reversible transport
   Acetaldehyde [extracellular space] ⇌ Acetaldehyde [cytosol]
   Genes: none (spontaneous)

3. Alanine-Sodium symporter
   L-Alanine [extracellular space] + Sodium [extracellular space] → L-Alanine [cytosol] + Sodium [cytosol]
   Genes: JX_bin_27_GM001682

4. Biotin uptake
   Biotin [extracellular space] + H+ [extracellular space] → Biotin [cytosol] + H+ [cytosol]
   Genes: JX_bin_27_GM000163

5. Benzoate transport (diffusion)
   Benzoate [extracellular space] ⇌ Benzoate [cytosol]
   Genes: none (spontaneous)

6. CO2 transporter via diffusion
   CO2 [extracellular space] ⇌ CO2 [cytosol]
   Genes: none (spontaneous)

7. Iron  II  transport
   Fe2+ [extracellular space] → Fe2+ [cytosol]
   Genes: JX_bin_27_GM000814 or JX_bin_27_GM001002

8. Glycoaldehydye reversible transport
   Glycolaldehyde [extracellular space] ⇌ Glycolaldehyde [cytosol]

9. Glycine transport via sodium symport
   Glycine [extracellular space] + Sodium [extracellular space] → Glycine [cytosol] + Sodium [cytosol]
   Genes: JX_bin_27_GM001682

10. H2O transport via diffusion
   H2O [extracellular space] ⇌ H2O [cytosol]
   Genes: none (spontaneous)

11. Potassium reversible transport  via proton symport
   H+ [extracellular space] + Potassium [extracellular space] → H+ [cytosol] + Potassium [cytosol]

12. Mannose-6-phosphate transport via phosphate antiport
   D-Mannose 6-phosphate [extracellular space] + 2 Phosphate [cytosol] → D-Mannose 6-phosphate [cytosol] + 2 Phosphate [extracellular space]

13. Sodium proton antiporter  HNA is 11
   H+ [extracellular space] + Sodium [cytosol] → H+ [cytosol] + Sodium [extracellular space]
   Genes: JX_bin_27_GM001312

14. NMN permease
   NMN [extracellular space] → NMN [cytosol]

15. L proline reversible transport via proton symport
   H+ [extracellular space] + L-Proline [extracellular space] → H+ [cytosol] + L-Proline [cytosol]
   Genes: JX_bin_27_GM000874

16. Na+/Proline-L symporter
   Sodium [extracellular space] + L-Proline [extracellular space] → Sodium [cytosol] + L-Proline [cytosol]
   Genes: JX_bin_27_GM000874

17. Spermidine transport in via proton antiport
   H+ [extracellular space] + Spermidine [cytosol] → H+ [cytosol] + Spermidine [extracellular space]

18. Thymine reversible transport via facilated diffusion
   Thymine [extracellular space] ⇌ Thymine [cytosol]

19. Sulfate transport via chloride countertransport (2:1)
   Chloride [cytosol] + 2 Sulfate [extracellular space] → Chloride [extracellular space] + 2 Sulfate [cytosol]

20. Glucose transport  uniport
   D-Glucose [extracellular space] → D-Glucose [cytosol]

Genes: JX_bin_27_GM001682, JX_bin_27_GM000163, JX_bin_27_GM000814, JX_bin_27_GM001002, JX_bin_27_GM001312, JX_bin_27_GM000874